pair7_40-310GAP (csiro/PLUM): '
Organism: Pseudomonas aeruginosa PAO1
1 reaction.
The model file names no subsystems; reactions are grouped by the subsystem or pathway that their identifiers have in BiGG, VMH, KEGG or MetaCyc, so a group may be only a fragment of its pathway.

Boundary reactions, cytosol, closed by default: Nicotinamide adenine dinucleotide - reduced.